blankName (saracardoso/Metabolic_Models): Glycerolipid metabolism
Organism: Homo sapiens
74 reactions and 66 genes.

- glyceraldehyde + H+ + NADPH ⇌ glycerol + NADP+ in the cytosol. MAR00453 (EC 1.1.1.1, 1.1.1.2, 1.1.1.21, 1.1.1.72), encoded by AKR1B1 or AKR1A1 or ADH6 or ADH1A or ADH7 or ADH1B or ADH5 or AKR1B10 or ADH4 or ADH1C. PMID 11716357, 6753936, 6815419, 8916913, 9693960.
- glyceraldehyde + H2O + NAD+ → glycerate + 2 H+ + NADH in the cytosol. MAR00456 (EC 1.2.1.3), encoded by ALDH3A2 or ALDH2 or ALDH1B1 or ALDH9A1 or ALDH7A1. PMID 12705826, 170276, 6189823, 6285247, 8155713. Closed in the default model.
- glycerol + NADP+ → glyceraldehyde + H+ + NADPH in the mitochondria. MAR00458 (EC 1.1.1.1, 1.1.1.2, 1.1.1.21, 1.1.1.72), encoded by AKR1B1 or AKR1A1 or ADH6 or ADH1A or ADH7 or ADH1B or ADH5 or AKR1B10 or ADH4 or ADH1C. PMID 11716357, 6753936, 6815419, 8916913, 9693960.
- glyceraldehyde + H2O + NAD+ → glycerate + 2 H+ + NADH in the mitochondria. MAR00459 (EC 1.2.1.3), encoded by ALDH3A2 or ALDH2 or ALDH1B1 or ALDH9A1 or ALDH7A1. PMID 12705826, 170276, 6189823, 6285247, 8155713.
- lauroyl-CoA + sn-glycerol-3-phosphate → 1-acylglycerol-3P-laur + CoA in the cytosol. MAR00486 (EC 2.3.1.15), encoded by GPAM or GPAT3 or GPAT4 or GPAT2. PMID 12573444, 17170135, 17389595.
- sn-glycerol-3-phosphate + tridecanoyl-CoA → 1-acylglycerol-3P-tridec + CoA in the cytosol. MAR00487 (EC 2.3.1.15), encoded by GPAM or GPAT3 or GPAT4 or GPAT2. PMID 12573444, 17170135, 17389595.
- myristoyl-CoA + sn-glycerol-3-phosphate → 1-acylglycerol-3P-myrist + CoA in the cytosol. MAR00488 (EC 2.3.1.15), encoded by GPAM or GPAT3 or GPAT4 or GPAT2. PMID 12573444, 17170135, 17389595.
- (9E)-tetradecenoyl-CoA + sn-glycerol-3-phosphate → 1-acylglycerol-3P-9-tetrade + CoA in the cytosol. MAR00489 (EC 2.3.1.15), encoded by GPAM or GPAT3 or GPAT4 or GPAT2. PMID 12573444, 17170135, 17389595.
- (7Z)-tetradecenoyl-CoA + sn-glycerol-3-phosphate → 1-acylglycerol-3P-7-tetrade + CoA in the cytosol. MAR00490 (EC 2.3.1.15), encoded by GPAM or GPAT3 or GPAT4 or GPAT2. PMID 12573444, 17170135, 17389595.
- 5-tetradecenoyl-CoA + sn-glycerol-3-phosphate → 1-acylglycerol-3P-5-tetrade + CoA in the cytosol. MAR00491 (EC 2.3.1.15), encoded by GPAM or GPAT3 or GPAT4 or GPAT2. PMID 12573444, 17170135, 17389595.
- pentadecanoyl-CoA + sn-glycerol-3-phosphate → 1-acylglycerol-3P-pentade + CoA in the cytosol. MAR00492 (EC 2.3.1.15), encoded by GPAM or GPAT3 or GPAT4 or GPAT2. PMID 12573444, 17170135, 17389595.
- palmitoyl-CoA + sn-glycerol-3-phosphate → 1-acylglycerol-3P-palm + CoA in the cytosol. MAR00493 (EC 2.3.1.15), encoded by GPAM or GPAT3 or GPAT4 or GPAT2. PMID 12573444, 17170135, 17389595.
- palmitoleoyl-CoA + sn-glycerol-3-phosphate → 1-acylglycerol-3P-palmn + CoA in the cytosol. MAR00494 (EC 2.3.1.15), encoded by GPAM or GPAT3 or GPAT4 or GPAT2. PMID 12573444, 17170135, 17389595. Closed in the default model.
- 7-hexadecenoyl-CoA + sn-glycerol-3-phosphate → 1-acylglycerol-3P-7-hexade + CoA in the cytosol. MAR00495 (EC 2.3.1.15), encoded by GPAM or GPAT3 or GPAT4 or GPAT2. PMID 12573444, 17170135, 17389595.
- heptadecanoyl-CoA + sn-glycerol-3-phosphate → 1-acylglycerol-3P-heptade + CoA in the cytosol. MAR00496 (EC 2.3.1.15), encoded by GPAM or GPAT3 or GPAT4 or GPAT2. PMID 12573444, 17170135, 17389595.
- (10Z)-heptadecenoyl-CoA + sn-glycerol-3-phosphate → 1-acylglycerol-3P-10-heptade + CoA in the cytosol. MAR00497 (EC 2.3.1.15), encoded by GPAM or GPAT3 or GPAT4 or GPAT2. PMID 12573444, 17170135, 17389595.
- 9-heptadecenoyl-CoA + sn-glycerol-3-phosphate → 1-acylglycerol-3P-9-heptade + CoA in the cytosol. MAR00498 (EC 2.3.1.15), encoded by GPAM or GPAT3 or GPAT4 or GPAT2. PMID 12573444, 17170135, 17389595.
- sn-glycerol-3-phosphate + stearoyl-CoA → 1-acylglycerol-3P-stea + CoA in the cytosol. MAR00499 (EC 2.3.1.15), encoded by GPAM or GPAT3 or GPAT4 or GPAT2. PMID 12573444, 17170135, 17389595.
- (13Z)-octadecenoyl-CoA + sn-glycerol-3-phosphate → 1-acylglycerol-3P-13-octade + CoA in the cytosol. MAR00500 (EC 2.3.1.15), encoded by GPAM or GPAT3 or GPAT4 or GPAT2. PMID 12573444, 17170135, 17389595.
- cis-vaccenoyl-CoA + sn-glycerol-3-phosphate → 1-acylglycerol-3P-cis-vac + CoA in the cytosol. MAR00501 (EC 2.3.1.15), encoded by GPAM or GPAT3 or GPAT4 or GPAT2. PMID 12573444, 17170135, 17389595.
- oleoyl-CoA + sn-glycerol-3-phosphate → 1-acylglycerol-3P-ol + CoA in the cytosol. MAR00502 (EC 2.3.1.15), encoded by GPAM or GPAT3 or GPAT4 or GPAT2. PMID 12573444, 17170135, 17389595.
- (9E)-octadecenoyl-CoA + sn-glycerol-3-phosphate → 1-acylglycerol-3P-9-octade + CoA in the cytosol. MAR00503 (EC 2.3.1.15), encoded by GPAM or GPAT3 or GPAT4 or GPAT2. PMID 12573444, 17170135, 17389595.
- (7Z)-octadecenoyl-CoA + sn-glycerol-3-phosphate → 1-acylglycerol-3P-7-octade + CoA in the cytosol. MAR00504 (EC 2.3.1.15), encoded by GPAM or GPAT3 or GPAT4 or GPAT2. PMID 12573444, 17170135, 17389595.
- (6Z,9Z)-octadecadienoyl-CoA + sn-glycerol-3-phosphate → 1-acylglycerol-3P-6,9-octa + CoA in the cytosol. MAR00505 (EC 2.3.1.15), encoded by GPAM or GPAT3 or GPAT4 or GPAT2. PMID 12573444, 17170135, 17389595.
- nonadecanoyl-CoA + sn-glycerol-3-phosphate → 1-acylglycerol-3P-nanode + CoA in the cytosol. MAR00506 (EC 2.3.1.15), encoded by GPAM or GPAT3 or GPAT4 or GPAT2.
- eicosanoyl-CoA + sn-glycerol-3-phosphate → 1-acylglycerol-3P-eico + CoA in the cytosol. MAR00507 (EC 2.3.1.15), encoded by GPAM or GPAT3 or GPAT4 or GPAT2. PMID 12573444, 17170135, 17389595.
- (13Z)-eicosenoyl-CoA + sn-glycerol-3-phosphate → 1-acylglycerol-3P-13-eicose + CoA in the cytosol. MAR00508 (EC 2.3.1.15), encoded by GPAM or GPAT3 or GPAT4 or GPAT2. PMID 12573444, 17170135, 17389595.
- (11Z)-eicosenoyl-CoA + sn-glycerol-3-phosphate → 1-acylglycerol-3P-11-eico + CoA in the cytosol. MAR00509 (EC 2.3.1.15), encoded by GPAM or GPAT3 or GPAT4 or GPAT2. PMID 12573444, 17170135, 17389595.
- 9-eicosenoyl-CoA + sn-glycerol-3-phosphate → 1-acylglycerol-3P-9-eicose + CoA in the cytosol. MAR00510 (EC 2.3.1.15), encoded by GPAM or GPAT3 or GPAT4 or GPAT2. PMID 12573444, 17170135, 17389595.
- (8Z,11Z)-eicosadienoyl-CoA + sn-glycerol-3-phosphate → 1-acylglycerol-3P-8,11-eico + CoA in the cytosol. MAR00511 (EC 2.3.1.15), encoded by GPAM or GPAT3 or GPAT4 or GPAT2. PMID 12573444, 17170135, 17389595.
- (5Z,8Z,11Z)-eicosatrienoyl-CoA + sn-glycerol-3-phosphate → 1-acylglycerol-3P-5,8,11-eico + CoA in the cytosol. MAR00512 (EC 2.3.1.15), encoded by GPAM or GPAT3 or GPAT4 or GPAT2. PMID 12573444, 17170135, 17389595.
- heneicosanoyl-CoA + sn-glycerol-3-phosphate → 1-acylglycerol-3P-heneico + CoA in the cytosol. MAR00513 (EC 2.3.1.15), encoded by GPAM or GPAT3 or GPAT4 or GPAT2.
- docosanoyl-CoA + sn-glycerol-3-phosphate → 1-acylglycerol-3P-docosa + CoA in the cytosol. MAR00514 (EC 2.3.1.15), encoded by GPAM or GPAT3 or GPAT4 or GPAT2. PMID 12573444, 17170135, 17389595.
- (13Z)-docosenoyl-CoA + sn-glycerol-3-phosphate → 1-acylglycerol-3P-13-docose + CoA in the cytosol. MAR00515 (EC 2.3.1.15), encoded by GPAM or GPAT3 or GPAT4 or GPAT2. PMID 12573444, 17170135, 17389595.
- (11Z)-docosenoyl-CoA + sn-glycerol-3-phosphate → 1-acylglycerol-3P-11-docose + CoA in the cytosol. MAR00516 (EC 2.3.1.15), encoded by GPAM or GPAT3 or GPAT4 or GPAT2. PMID 12573444, 17170135, 17389595.
- sn-glycerol-3-phosphate + tricosanoyl-CoA → 1-acylglycerol-3P-trico + CoA in the cytosol. MAR00517 (EC 2.3.1.15), encoded by GPAM or GPAT3 or GPAT4 or GPAT2. PMID 12573444, 17170135, 17389595.
- sn-glycerol-3-phosphate + tetracosanoyl-CoA → 1-acylglycerol-3P-tetraco + CoA in the cytosol. MAR00518 (EC 2.3.1.15), encoded by GPAM or GPAT3 or GPAT4 or GPAT2. PMID 12573444, 17170135, 17389595.
- (15Z)-tetracosenoyl-CoA + sn-glycerol-3-phosphate → 1-acylglycerol-3P-15-tetra + CoA in the cytosol. MAR00519 (EC 2.3.1.15), encoded by GPAM or GPAT3 or GPAT4 or GPAT2. PMID 12573444, 17170135, 17389595.
- hexacosanoyl-CoA + sn-glycerol-3-phosphate → 1-acylglycerol-3P-hexacosa + CoA in the cytosol. MAR00520 (EC 2.3.1.15), encoded by GPAM or GPAT3 or GPAT4 or GPAT2. PMID 12573444, 17170135, 17389595.
- hexacosenoyl-CoA + sn-glycerol-3-phosphate → 1-acylglycerol-3P-hexecose + CoA in the cytosol. MAR00521 (EC 2.3.1.15), encoded by GPAM or GPAT3 or GPAT4 or GPAT2. PMID 12573444, 17170135, 17389595.
- linolenoyl-CoA + sn-glycerol-3-phosphate → 1-acylglycerol-3P-linolen + CoA in the cytosol. MAR00522 (EC 2.3.1.15), encoded by GPAM or GPAT3 or GPAT4 or GPAT2. PMID 12573444, 17170135, 17389595.
- (6Z,9Z,12Z,15Z)-octadecatetraenoyl-CoA + sn-glycerol-3-phosphate → 1-acylglycerol-3P-6,9,12,15-octa + CoA in the cytosol. MAR00523 (EC 2.3.1.15), encoded by GPAM or GPAT3 or GPAT4 or GPAT2. PMID 12573444, 17170135, 17389595.
- (8Z,11Z,14Z,17Z)-eicosatetraenoyl-CoA + sn-glycerol-3-phosphate → 1-acylglycerol-3P-8,11,14,17-eico + CoA in the cytosol. MAR00524 (EC 2.3.1.15), encoded by GPAM or GPAT3 or GPAT4 or GPAT2. PMID 12573444, 17170135, 17389595.
- (5Z,8Z,11Z,14Z,17Z)-eicosapentaenoyl-CoA + sn-glycerol-3-phosphate → 1-acylglycerol-3P-5,8,11,14,17-eico + CoA in the cytosol. MAR00525 (EC 2.3.1.15), encoded by GPAM or GPAT3 or GPAT4 or GPAT2. PMID 12573444, 17170135, 17389595.
- (7Z,10Z,13Z,16Z,19Z)-docosapentaenoyl-CoA + sn-glycerol-3-phosphate → 1-acylglycerol-3P-7,10,13,16,19-docosa + CoA in the cytosol. MAR00526 (EC 2.3.1.15), encoded by GPAM or GPAT3 or GPAT4 or GPAT2. PMID 12573444, 17170135, 17389595.
- (9Z,12Z,15Z,18Z,21Z)-tetracosapentaenoyl-CoA + sn-glycerol-3-phosphate → 1-acylglycerol-3P-9,12,15,18,21-tetra + CoA in the cytosol. MAR00527 (EC 2.3.1.15), encoded by GPAM or GPAT3 or GPAT4 or GPAT2. PMID 12573444, 17170135, 17389595.
- (6Z,9Z,12Z,15Z,18Z,21Z)-tetracosahexaenoyl-CoA + sn-glycerol-3-phosphate → 1-acylglycerol-3P-6,9,12,15,18,21-tetra + CoA in the cytosol. MAR00528 (EC 2.3.1.15), encoded by GPAM or GPAT3 or GPAT4 or GPAT2. PMID 12573444, 17170135, 17389595.
- (4Z,7Z,10Z,13Z,16Z,19Z)-docosahexaenoyl-CoA + sn-glycerol-3-phosphate → 1-acylglycerol-3P-4,7,10,13,16,19-doco + CoA in the cytosol. MAR00529 (EC 2.3.1.15), encoded by GPAM or GPAT3 or GPAT4 or GPAT2. PMID 12573444, 17170135, 17389595.
- (11Z,14Z,17Z)-eicosatrienoyl-CoA + sn-glycerol-3-phosphate → 1-acylglycerol-3P-11,14,17-eico + CoA in the cytosol. MAR00530 (EC 2.3.1.15), encoded by GPAM or GPAT3 or GPAT4 or GPAT2. PMID 12573444, 17170135, 17389595.
- 13,16,19-docosatrienoyl-CoA + sn-glycerol-3-phosphate → 1-acylglycerol-3P-13,16,19-doco + CoA in the cytosol. MAR00531 (EC 2.3.1.15), encoded by GPAM or GPAT3 or GPAT4 or GPAT2. PMID 12573444, 17170135, 17389595.
- 10,13,16,19-docosatetraenoyl-CoA + sn-glycerol-3-phosphate → 1-acylglycerol-3P-10,13,16,19-doco + CoA in the cytosol. MAR00532 (EC 2.3.1.15), encoded by GPAM or GPAT3 or GPAT4 or GPAT2. PMID 12573444, 17170135, 17389595.
- 12,15,18,21-tetracosatetraenoyl-CoA + sn-glycerol-3-phosphate → 1-acylglycerol-3P-12,15,18,21-tetra + CoA in the cytosol. MAR00533 (EC 2.3.1.15), encoded by GPAM or GPAT3 or GPAT4 or GPAT2. PMID 12573444, 17170135, 17389595.
- linoleoyl-CoA + sn-glycerol-3-phosphate → 1-acylglycerol-3P-lin + CoA in the cytosol. MAR00534 (EC 2.3.1.15), encoded by GPAM or GPAT3 or GPAT4 or GPAT2. PMID 12573444, 17170135, 17389595.
- gamma-linolenoyl-CoA + sn-glycerol-3-phosphate → 1-acylglycerol-3P-gamma-lin + CoA in the cytosol. MAR00535 (EC 2.3.1.15), encoded by GPAM or GPAT3 or GPAT4 or GPAT2. PMID 12573444, 17170135, 17389595.
- dihomo-gamma-linolenoyl-CoA + sn-glycerol-3-phosphate → 1-acylglycerol-3P-dihomo-gamma + CoA in the cytosol. MAR00536 (EC 2.3.1.15), encoded by GPAM or GPAT3 or GPAT4 or GPAT2. PMID 12573444, 17170135, 17389595.
- arachidonyl-CoA + sn-glycerol-3-phosphate → 1-acylglycerol-3P-arach + CoA in the cytosol. MAR00537 (EC 2.3.1.15), encoded by GPAM or GPAT3 or GPAT4 or GPAT2. PMID 12573444, 17170135, 17389595.
- (7Z,10Z,13Z,16Z)-docosatetraenoyl-CoA + sn-glycerol-3-phosphate → 1-acylglycerol-3P-7,10,13,16-docosa + CoA in the cytosol. MAR00538 (EC 2.3.1.15), encoded by GPAM or GPAT3 or GPAT4 or GPAT2. PMID 12573444, 17170135, 17389595.
- (9Z,12Z,15Z,18Z)-tetracosatetraenoyl-CoA + sn-glycerol-3-phosphate → 1-acylglycerol-3P-9,12,15,18-tetraco + CoA in the cytosol. MAR00539 (EC 2.3.1.15), encoded by GPAM or GPAT3 or GPAT4 or GPAT2. PMID 12573444, 17170135, 17389595.
- (6Z,9Z,12Z,15Z,18Z)-tetracosapentaenoyl-CoA + sn-glycerol-3-phosphate → 1-acylglycerol-3P-6,9,12,15,18-tetraco + CoA in the cytosol. MAR00540 (EC 2.3.1.15), encoded by GPAM or GPAT3 or GPAT4 or GPAT2. PMID 12573444, 17170135, 17389595.
- (4Z,7Z,10Z,13Z,16Z)-docosapentaenoyl-CoA + sn-glycerol-3-phosphate → 1-acylglycerol-3P-4,7,10,13,16-docosa + CoA in the cytosol. MAR00541 (EC 2.3.1.15), encoded by GPAM or GPAT3 or GPAT4 or GPAT2. PMID 12573444, 17170135, 17389595.
- (11Z,14Z)-eicosadienoyl-CoA + sn-glycerol-3-phosphate → 1-acylglycerol-3P-11,14-eicosa + CoA in the cytosol. MAR00542 (EC 2.3.1.15), encoded by GPAM or GPAT3 or GPAT4 or GPAT2. PMID 12573444, 17170135, 17389595.
- (13Z,16Z)-docosadienoyl-CoA + sn-glycerol-3-phosphate → 1-acylglycerol-3P-13,16-docosa + CoA in the cytosol. MAR00543 (EC 2.3.1.15), encoded by GPAM or GPAT3 or GPAT4 or GPAT2. PMID 12573444, 17170135, 17389595.
- 10,13,16-docosatrienoyl-CoA + sn-glycerol-3-phosphate → 1-acylglycerol-3P-10,13,16-docosa + CoA in the cytosol. MAR00544 (EC 2.3.1.15), encoded by GPAM or GPAT3 or GPAT4 or GPAT2. PMID 12573444, 17170135, 17389595.
- 1-acylglycerol-LD-TG1 pool + ATP → ADP + H+ + 1-acylglycerol-3P pool in the cytosol. MAR00673 (EC 2.7.1.94), encoded by AGK.
- 1-acylglycerol-3P pool + acyl-CoA pool → CoA + phosphatidate-LD-TAG pool in the cytosol. MAR00588 (EC 2.3.1.51), encoded by ABHD5 or AGPAT4 or MBOAT2 or AGPAT5 or AGPAT3 or AGPAT2 or MBOAT1 or LCLAT1 or AGPAT1. PMID 16620771. Closed in the default model.
- H2O + phosphatidate-LD-TAG pool → 1,2-diacylglycerol-LD-TAG pool + Pi in the cytosol. MAR00596 (EC 3.1.3.4), encoded by PLPP1 or LPIN2 or PLPPR2 or PLPPR4 or PLPPR3 or LPIN3 or LPIN1 or PLPP2 or PLPP5 or PLPP3 or PLPP4. PMID 15258914, 8403799. Closed in the default model.
- 1-acylglycerol-LD-PC pool + ATP → ADP + H+ + 1-acylglycerol-3P pool in the cytosol. MAR00674 (EC 2.7.1.94), encoded by AGK.
- 1-acylglycerol-LD-PE pool + ATP → ADP + H+ + 1-acylglycerol-3P pool in the cytosol. MAR00675 (EC 2.7.1.94), encoded by AGK.
- 1-acylglycerol-LD-PS pool + ATP → ADP + H+ + 1-acylglycerol-3P pool in the cytosol. MAR00676 (EC 2.7.1.94), encoded by AGK.
- 1-acylglycerol-LD-PI pool + ATP → ADP + H+ + 1-acylglycerol-3P pool in the cytosol. MAR00677 (EC 2.7.1.94), encoded by AGK.
- 1-acylglycerol-LD-SM pool + ATP → ADP + H+ + 1-acylglycerol-3P pool in the cytosol. MAR00678 (EC 2.7.1.94), encoded by AGK.
- ethanolamine-phosphate + H2O → acetaldehyde + H+ + NH3 + Pi in the cytosol. MAR04296 (EC 4.2.3.2), encoded by ETNPPL. PMID 5498429. Closed in the default model.
- DHAP + H2O → glycerone + Pi in the extracellular. MAR04390 (EC 3.1.3.1), encoded by ALPL or ALPP or ALPG or ALPI. PMID 1730777, 3042787. Closed in the default model.
- H2O + PC-LD pool → 2-lysolecithin pool + H+ + fatty acid pool in the lysosome. MAR05254 (EC 3.1.1.4), encoded by PLA2G10 or PLA2G3 or PLA2G4C or PLA2G4A or PLA2G2D or PLA2G12A or PLA2G5 or PLA2G12B or PLA2G2F or PLA2G4D or PLB1 or PLA2G4F or JMJD7-PLA2G4B or PLA2G1B or PLAAT3 or PLA2G6 or PLA2G2C or PLA2G4E or PLA2G2A or PLA2G2E or PLA2G4B. PMID 11275266, 14744027, 7356635. Closed in the default model.